KBase model GCF_000500935.1, a genome-scale metabolic model of Spiroplasma apis B31: subsystems with one or two reactions
The model file names no subsystems; reactions are grouped by the subsystem or pathway that their identifiers have in BiGG, VMH, KEGG or MetaCyc, so a group may be only a fragment of its pathway.

1. diphosphate phosphohydrolase, EC 3.6.1.1
   H2O + PPi => 2 Phosphate + H+  (cytosol)
   Genes: SAPIS_RS01545
Subsystem: (aminomethyl)phosphonate degradation

1. ATP:acetate phosphotransferase, EC 2.7.2.1, 2.7.2.15
   ATP + Acetate <=> ADP + Acetylphosphate  (cytosol)
   Genes: SAPIS_RS04555
2. acetyl-CoA:phosphate acetyltransferase, EC 2.3.1.8
   Phosphate + Acetyl-CoA <=> CoA + Acetylphosphate  (cytosol)
   Genes: SAPIS_RS04560
Subsystem: Taurine and hypotaurine metabolism

1. H2Ot5
   H2O [cytosol] => H2O [extracellular space]
Subsystem: Transport, Vacuolar

1. ATP:D-fructose-1-phosphate 6-phosphotransferase, EC 2.7.1.56
   ATP + D-fructose-1-phosphate <=> ADP + H+ + D-fructose-1,6-bisphosphate  (cytosol)
   Genes: SAPIS_RS02365
2. D-Fructose 1-phosphate D-glyceraldehyde-3-phosphate-lyase, EC 4.1.2.13
   D-fructose-1-phosphate <=> Glycerone-phosphate + D-Glyceraldehyde  (cytosol)
   Genes: SAPIS_RS04950 and SAPIS_RS00990
Subsystem: Fructose and mannose metabolism

1. glycerol transport in/out via diffusion reversible
   Glycerol [cytosol] <=> Glycerol [extracellular space]
   Genes: SAPIS_RS01030 and SAPIS_RS02970
Subsystem: glycerol degradation I

1. acyl-CoA:sn-glycerol-3-phosphate 1-O-acyltransferase, EC 2.3.1.15
   Glycerol-3-phosphate + strcoa => CoA + 1-octadecanoyl-sn-glycerol 3-phosphate  (cytosol)
   Genes: SAPIS_RS02945 and SAPIS_RS04210
Subsystem: superpathway of phospholipid biosynthesis I (bacteria)

1. Sedoheptulose 1,7-bisphosphate D-glyceraldehyde-3-phosphate-lyase, EC 4.1.2.-, 4.1.2.13
   Sedoheptulose 1,7-bisphosphate <=> Glycerone-phosphate + D-Erythrose4-phosphate  (cytosol)
   Genes: SAPIS_RS04950 and SAPIS_RS00990
2. D-Fructose 6-phosphate:D-glyceraldehyde-3-phosphate glycolaldehyde transferase, EC 2.2.1.1
   D-fructose-6-phosphate + Glyceraldehyde3-phosphate <=> D-Xylulose5-phosphate + D-Erythrose4-phosphate  (cytosol)
   Genes: SAPIS_RS02930
Subsystem: Carbon fixation in photosynthetic organisms

1. Undecaprenyl-diphospho-N-acetylmuramoyl-(N-acetylglucosamine)-, EC 6.3.1.2
   ATP + NH3 + Undecaprenyl-diphospho-N-acetylmuramoyl-(N-acetylglucosamine)-L-alanyl-D-glutamyl-L-lysyl-D-alanyl-D-alanine => ADP + Phosphate + H+ + Undecaprenyl-diphospho-N-acetylmuramoyl-(N-acetylglucosamine)-L-alanyl-D-glutaminyl-L-lysyl-D-alanyl-D-alanine  (cytosol)
   Genes: SAPIS_RS03470
Subsystem: Peptidoglycan Metabolism

1. cellobiose glucohydrolase, EC 3.2.1.21
   H2O + CELB => 2 beta-D-Glucose  (cytosol)
   Genes: SAPIS_RS02695 and SAPIS_RS04085
2. cellobiose glucohydrolase, EC 3.2.1.21, 3.2.1.74
   H2O + CELB => 2 D-Glucose  (cytosol)
   Genes: SAPIS_RS02695 and SAPIS_RS04085
Subsystem: Starch and sucrose metabolism

1. ATP:D-tagatose-6-phosphate 1-phosphotransferase, EC 2.7.1.11, 2.7.1.144, 2.7.1.56
   ATP + D-Tagatose 6-phosphate <=> ADP + H+ + D-Tagatose 1,6-biphosphate  (cytosol)
   Genes: SAPIS_RS02365 or SAPIS_RS00975
Subsystem: Galactose metabolism

1. ATP:lipoate adenylyltransferase, EC 2.7.7.63
   ATP + Lipoate <=> PPi + Lipoyl-AMP  (cytosol)
   Genes: SAPIS_RS04830
Subsystem: Lipoic acid metabolism

1. 6-Amino-2-oxohexanoate cyclation
   2-Oxo-6-aminocaproate => H2O + H+ + delta1-Piperideine-2-carboxylate  (cytosol)
Subsystem: Lysine degradation

1. NADH dehydrogenase (ubiquinone-8 & 3.5 protons), EC 1.6.5.3
   NADH [cytosol] + 4.5 H+ [cytosol] + Ubiquinone-8 [cytosol] <=> NAD [cytosol] + 3.5 H+ [extracellular space] + Ubiquinol-8 [cytosol]
   Genes: SAPIS_RS00775
Subsystem: Oxidoreduction of electron transfer metabolites

1. Farnesyl diphosphate:Isopentenyl diphosphate farnesyl cistransferase, EC 2.5.1.-
   Isopentenyldiphosphate + Farnesyldiphosphate => PPi + H+ + trans,trans,cis-Geranylgeranyl diphosphate  (cytosol)
   Genes: SAPIS_RS03635
Subsystem: rubber biosynthesis

1. L-cysteinylglycine dipeptidase, EC 3.4.11.1, 3.4.11.2, 3.4.11.23
   H2O + Cys-Gly <=> Glycine + L-Cysteine  (cytosol)
   Genes: SAPIS_RS04660 or SAPIS_RS04850 or SAPIS_RS03640
2. glutathione gamma-glutamylaminopeptidase, EC 2.3.2.2, 3.4.19.13
   L-Glutamate + Cys-Gly => H2O + GSH  (cytosol)
Subsystem: Glutathione metabolism

1. F(1)-ATPase, EC 3.6.3.14, 7.1.2.2
   ADP [cytosol] + Phosphate [cytosol] + 4 H+ [extracellular space] <=> H2O [cytosol] + ATP [cytosol] + 3 H+ [cytosol]
   Genes: SAPIS_RS00250 and SAPIS_RS00245 and SAPIS_RS00255
Subsystem: ATP biosynthesis

1. 6-phospho-beta-glucosidase
   H2O + Salicin-6P => D-glucose-6-phosphate + Saligenin  (cytosol)
   Genes: SAPIS_RS02695 and SAPIS_RS02215
Subsystem: Carbohydrates and related molecules

1. D-lactate dehydrogenase, EC 1.1.-.-, 1.1.2.4, 1.1.5.-
   D-Lactate + Ubiquinone-8 => Pyruvate + Ubiquinol-8  (cytosol)
   Genes: SAPIS_RS04615
Subsystem: superpathway of methylglyoxal degradation

1. 4-hydroxy-2-oxoglutarate glyoxylate-lyase (pyruvate-forming), EC 4.1.3.16, 4.1.3.42
   4-Hydroxy-2-oxoglutarate <=> Pyruvate + Glyoxalate  (cytosol)
   Genes: SAPIS_RS02270
2. L-Glutamate:ferredoxin oxidoreductase (transaminating), EC 1.4.7.1
   2-Oxoglutarate + L-Glutamine + 2 H+ + 2 Reducedferredoxin => 2 L-Glutamate + 2 Oxidizedferredoxin  (cytosol)
Subsystem: Glyoxylate and dicarboxylate metabolism

1. ATP:glycerol 3-phosphotransferase, EC 2.7.1.30
   ATP + Glycerol <=> ADP + H+ + Glycerol-3-phosphate  (cytosol)
   Genes: SAPIS_RS01040
2. Glycerol:NAD+ oxidoreductase, EC 1.1.1.-, 1.1.1.1, 1.1.1.21
   NAD + Glycerol <=> NADH + H+ + D-Glyceraldehyde  (cytosol)
   Genes: SAPIS_RS04580
Subsystem: Glycerolipid metabolism

1. 2-Oxoglutarate dehydrogenase complex, EC 1.2.1.M9, 1.2.4.2, 1.8.1.4
   NAD + CoA + 2-Oxoglutarate <=> NADH + CO2 + Succinyl-CoA  (cytosol)
   Genes: SAPIS_RS04810
Subsystem: superpathway of cytosolic glycolysis (plants), pyruvate dehydrogenase and TCA cycle

1. potassium transport out via proton antiport, EC 2.A.37.-.-
   H+ [extracellular space] + K+ [cytosol] <=> H+ [cytosol] + K+ [extracellular space]
   Genes: SAPIS_RS00550
Subsystem: Channel-type facilitator

1. adenylate kinase (Inorganic triphosphate)
   AMP + Triphosphate <=> ADP + PPi  (cytosol)
   Genes: SAPIS_RS04665
Subsystem: Nucleotide Metabolism

1. ATP:Sedoheptulose 7-phosphate 1-phosphotransferase, EC 2.7.1.11
   ATP + Sedoheptulose7-phosphate <=> ADP + H+ + Sedoheptulose 1,7-bisphosphate  (cytosol)
   Genes: SAPIS_RS00975
Subsystem: sedoheptulose bisphosphate bypass

1. cellobiose transport via PEP:Pyr PTS
   Phosphoenolpyruvate [cytosol] + CELB [extracellular space] <=> Pyruvate [cytosol] + cellobiose 6-phoshate [cytosol]
   Genes: (SAPIS_RS01090 and SAPIS_RS04065 and SAPIS_RS04075) or SAPIS_RS04080
Subsystem: Transport, periplasmatic

1. calcium transport in/out via proton antiporter, EC 2.A.19.-.-
   Ca2+ [extracellular space] + H+ [cytosol] => Ca2+ [cytosol] + H+ [extracellular space]
Subsystem: Transport, extracellular

1. uricase, EC 1.7.3.3
   CO2 + H2O2 + H+ + Allantoin => 2 H2O + O2 + Urate  (cytosol)
Subsystem: Nucleotides and nucleic acids

1. Fatty acid biosynthesis (n-C18:0)
   8 H2O + 16 NADP + 7 CO2 + 7 ACP + Octadecanoyl-ACP => 16 NADPH + 15 H+ + Acetoacetyl-ACP + 7 Malonyl-acyl-carrierprotein-  (cytosol)
Subsystem: Fatty acid synthesis

1. heptosyltransferase I (LPS core synthesis), EC 2.4.-.-
   3 H+ + kdo2-lipid a + ADP-L-glycero-D-manno-heptose => ADP + heptosyl-kdo2-lipidA  (cytosol)
2. heptosyltransferase II (LPS core synthesis), EC 2.-.-.-
   ADP-L-glycero-D-manno-heptose + heptosyl-kdo2-lipidA => ADP + heptosyl-heptosyl-kdo2-lipidA  (cytosol)
Subsystem: Lipid A-core biosynthesis (E. coli K-12)

1. 2-dehydro-3-deoxy-L-pentonate glycolaldehyde-lyase (pyruvate-forming), EC 4.1.2.18, 4.1.2.28
   Pyruvate + Glycolaldehyde => 2-Dehydro-3-deoxy-L-pentonate  (cytosol)
2. 2-Dehydro-3-deoxy-L-arabinonate hydro-lyase, EC 4.2.1.141, 4.2.1.43
   2-Dehydro-3-deoxy-L-pentonate => H2O + 2,5-Dioxopentanoate  (cytosol)
Subsystem: Ascorbate and aldarate metabolism

1. succinyl-CoA:acetoacetate CoA-transferase, EC 2.8.3.5
   Succinate + Acetoacetyl-CoA => Succinyl-CoA + Acetoacetate  (cytosol)
2. (S)-3-hydroxy-3-methylglutaryl-CoA acetoacetate-lyase (acetyl-CoA-forming), EC 4.1.3.4
   Acetyl-CoA + Acetoacetate => HMG-CoA  (cytosol)
Subsystem: Synthesis and degradation of ketone bodies

1. D-arabinose-5-phosphate aldose-ketose-isomerase, EC 5.3.1.13
   D-Ribulose5-phosphate => D-Arabinose5-phosphate  (cytosol)
Subsystem: superpathway of (Kdo)2-lipid A biosynthesis

1. L-homocysteine hydrogen-sulfide-lyase (deaminating; 2-oxobutanoate-forming), EC 4.4.1.2
   NH3 + H+ + 2-Oxobutyrate + H2S => H2O + Homocysteine  (cytosol)
Subsystem: Sulfur metabolism

1. acyl-CoA dehydrogenase (isovaleryl-CoA), EC 1.3.99.10
   NADH + H+ + Dimethylacryloyl-CoA => NAD + Isovaleryl-CoA  (cytosol)
2. 3-isopropylmalate dehydrogenase
   NAD + 2-Isopropylmalate => NADH + CO2 + 4MOP  (cytosol)
Subsystem: Valine, leucine, and isoleucine metabolism

1. 4-Hydroxybenzaldehyde:NADP+ oxidoreductase, EC 1.2.1.7
   H2O + NADP + p-Hydroxybenzaldehyde => NADPH + 2 H+ + 4-Hydroxybenzoate  (cytosol)
Subsystem: Toluene degradation

1. pyridoxal oxidase
   2 H2O + 0.5 O2 + NH3 + Pyridoxal => 2 H2O2 + PM  (cytosol)
Subsystem: Pyridoxine Metabolism

1. 1,4-dihydroxy-2-naphthoate octaprenyltransferase, EC 2.5.1.74
   1-4-Dihydroxy-2-naphthoate + Farnesylfarnesylgeraniol => CO2 + PPi + 2-Demethylmenaquinol 8  (cytosol)
2. GTP 7,8-8,9-dihydrolase, EC 3.5.4.16
   H2O + GTP => Formate + H+ + 7,8-Dihydroneopterin 3'-triphosphate  (cytosol)
Subsystem: superpathway of chorismate metabolism

1. diaminopimelate dehydrogenase
   NADPH + NH3 + 2 H+ + tetrahydrodipicolinate => NADP + meso-2,6-Diaminopimelate  (cytosol)
Subsystem: Threonine and Lysine Metabolism

1. rxn07757, EC 1.13.12.-
   H2O + NAD + Formaldehyde + XAN => NADH + O2 + H+ + 3-Methylxanthine  (cytosol)
2. rxn07763, EC 1.13.12.-
   H2O + NAD + Formaldehyde + 3-Methylxanthine => NADH + O2 + H+ + Theophylline  (cytosol)
Subsystem: Caffeine metabolism

1. L-tyrosine ammonia-lyase (trans-p-hydroxycinnamate-forming), EC 4.3.1.23, 4.3.1.25
   NH3 + 4-Coumarate => L-Tyrosine  (cytosol)
Subsystem: Tyrosine metabolism

1. UDP-N-acetylmuramate:L-alanine ligase (ADP-forming), EC 6.3.2.8
   ATP + L-Alanine + UDP-MurNAc => ADP + Phosphate + H+ + UDP-N-acetylmuramoyl-L-alanine  (cytosol)
2. UDP-N-acetylmuramoyl-L-alanine:D-glutamate ligase(ADP-forming), EC 6.3.2.9
   ATP + D-Glutamate + UDP-N-acetylmuramoyl-L-alanine => ADP + Phosphate + H+ + UDP-N-acetylmuramoyl-L-alanyl-D-glutamate  (cytosol)
Subsystem: D-Glutamine and D-glutamate metabolism

1. L-Aspartate-4-semialdehyde hydro-lyase (adding pyruvate and cyclizing), EC 4.2.1.52
   Pyruvate + L-Aspartate4-semialdehyde => 2 H2O + H+ + Dihydrodipicolinate  (cytosol)
Subsystem: L-lysine biosynthesis I

1. alanine racemase, EC 5.1.1.1
   L-Alanine => D-Alanine  (cytosol)
2. D-AlanineD-Alanine ligase (ADP-forming), EC 6.3.2.4
   ATP + 2 D-Alanine => ADP + Phosphate + H+ + Ala-Ala  (cytosol)
Subsystem: D-Alanine metabolism

1. Formaldehyde:NAD+ oxidoreductase, EC 1.2.1.46
   NADH + Formate + 2 H+ => H2O + NAD + Formaldehyde  (cytosol)
Subsystem: Chloroalkane and chloroalkene degradation

1. trans-hexaprenyltranstransferase, EC 2.5.1.-, 2.5.1.30
   Isopentenyldiphosphate + all-trans-Hexaprenyl diphosphate => PPi + H+ + all-trans-Heptaprenyl diphosphate  (cytosol)
Subsystem: Teichoic acid biosynthesis

1. 3,4-dihydroxybenzoate carboxy-lyase (catechol-forming), EC 4.1.1.63
   H+ + Protocatechuate => CO2 + Catechol  (cytosol)
2. 4-hydroxybenzoate,NADPH:oxygen oxidoreductase (3-hydroxylating), EC 1.14.13.2, 1.14.13.33
   H2O + NADP + Protocatechuate => NADPH + O2 + H+ + 4-Hydroxybenzoate  (cytosol)
Subsystem: Benzoate degradation

1. ATP diphosphohydrolase (phosphate-forming), EC 3.6.1.5
   2 Phosphate + 3 H+ + UMP => 2 H2O + UTP  (cytosol)
Subsystem: UTP and CTP dephosphorylation II

1. ketol-acid reductoisomerase (2-Acetolactate), EC 1.1.1.86
   NADPH + H+ + 2-Aceto-2-hydroxybutanoate => NADP + 2,3-Dihydroxy-3-methylvalerate  (cytosol)
Subsystem: superpathway of branched chain amino acid biosynthesis

1. Anthranilate,NADPH:oxygen oxidoreductase (1,2-hydroxylating, deaminating, decarboxylating), EC 1.14.12.1
   NADP + CO2 + NH3 + Catechol => NADPH + O2 + 3 H+ + Anthranilate  (cytosol)
Subsystem: Aminobenzoate degradation

1. Tag O reaction for initiation of teichoic acid
   Phosphate + 2 H+ + UMP + N-Acetyl-D-glucosamine => 2 H2O + UDP-N-acetylglucosamine  (cytosol)
Subsystem: Cell wall biosynthesis

1. Formate-hydrogen lyase
   Formate + H+ => CO2 + H2  (cytosol)
Subsystem: mixed acid fermentation